One subsystem of Gut microbiome atlas model msp_0072, a genome-scale metabolic model of Roseburia inulinivorans (metagenomic species pangenome msp_0072): 4 reactions.
The model file names no subsystems; reactions are grouped by the subsystem or pathway that their identifiers have in BiGG, VMH, KEGG or MetaCyc, so a group may be only a fragment of its pathway.

- H+ + H2CO3 <=> H2O + CO2 in the cytosol. Carbonic acid hydro-lyase (EC 4.2.1.1), no gene assigned.
- NADH + 2 H+ + Hydroxylamine => H2O + NAD + NH3 in the cytosol. Ammonia:(acceptor) oxidoreductase (EC 1.7.1.10, 1.7.99.1), no gene assigned.
- ADP + Carbamoylphosphate => ATP + H+ + Carbamate in the cytosol. ATP:carbamate phosphotransferase (EC 2.7.2.2), no gene assigned.
- O2 + FMNH2 + Ethylnitronate => H2O + FMN + Acetaldehyde + Nitrite in the cytosol. ethylnitronate:oxygen 2-oxidoreductase (nitrite-forming) (EC 1.13.12.16), no gene assigned.

Subsystem: Nitrogen metabolism